Linoleate metabolism in Homo sapiens
Subsystem of blankName (saracardoso/Metabolic_Models), a genome-scale metabolic model of Homo sapiens. It holds 29 reactions and 61 genes.

1. MAR02439, EC 1.13.11.45
   linoleate + O2 => 11-HpODE  (cytosol)
   Evidence: PMID 11686005

2. MAR02440, EC 1.13.11.12, 1.13.11.33
   linoleate + O2 => 13(S)-HPODE  (cytosol)
   Genes: ALOX15 or ALOX15B Closed in the default model.

3. MAR02441, EC 1.11.1.9
   13(S)-HPODE + H+ + NADPH => 13(S)-HODE + H2O + NADP+  (cytosol)
   Genes: GPX7 or PRDX6 or GPX8 or GPX4 or GPX2 or GPX6 or GPX3 or GPX5 or GPX1

4. MAR02442
   13(S)-HPODE + H2O <=> 4-hydroperoxy-2-nonenal + nonanoic acid  (cytosol)
   Evidence: PMID 11408659, 11686005

5. MAR02453
   4-hydroperoxy-2-nonenal <=> 4-oxo-2-nonenal + H2O  (cytosol)
   Evidence: PMID 11408659, 11686005

6. MAR02451
   1-hydroperoxy-8-carboxyoctyl-3,4-epoxynon-(2E)-enyl-ether <=> 4-oxo-2-nonenal + azelaic acid + 3 H+  (cytosol)
   Evidence: PMID 11686005, 11408659

7. MAR02452
   1-hydroperoxy-8-carboxyoctyl-3,4-epoxynon-(2E)-enyl-ether <=> 3,4-epoxynonanal + azelaic acid + H+  (cytosol)
   Evidence: PMID 11686005, 11408659

8. MAR02454
   3,4-epoxynonanal <=> 4-hydroxy-2-nonenal  (cytosol)
   Evidence: PMID 11686005, 11408659

9. MAR02443
   13(S)-HPODE + ferricytochrome C + H+ <=> 13-oxy-radical-octadecadienoate + ferrocytochrome C + H2O  (cytosol)

10. MAR02445
   12,13-epoxylinoleic acid-radical <=> 13-oxy-radical-octadecadienoate  (cytosol)
   Evidence: PMID 11742529

11. MAR02447
   12,13-epoxy-9-alkoxy-(10E)-octadecenoate + ferricytochrome C + H2O <=> 12,13-epoxy-9-hydroperoxy-(10E)-octadecenoate + ferrocytochrome C + H+  (cytosol)

12. MAR02446
   12,13-epoxy-9-hydroperoxy-(10E)-octadecenoate + monodehydroascorbate <=> 12,13-epoxylinoleic acid-radical + ascorbate + O2  (cytosol)
   Evidence: PMID 11742529

13. MAR02455, EC 1.14.14.1
   H+ + linoleate + NADPH + O2 => 9(10)-EpOME + H2O + NADP+  (cytosol)
   Genes: CYP3A43 or CYP2D6 or CYP3A5 or CYP2C18 or CYP2E1 or CYP2J2 or CYP19A1 or CYP1B1 or CYP2C9 or CYP2C8 or CYP1A1 or CYP1A2 or CYP4B1 or CYP2U1 or CYP3A4 or CYP3A7 or CYP2C19 or CYP2S1 or CYP4F11 or CYP4Z1 or CYP4F12 or CYP4X1 or CYP4F8 or CYP2B6 or CYP2F1 or CYP2A13 or CYP2A7 or CYP2A6 Closed in the default model.

14. MAR02459, EC 3.3.2.9, 3.3.2.10
   9(10)-EpOME + H2O <=> 9,10-hydroxyoctadec-12(Z)-enoate  (cytosol)
   Genes: EPHX2 or EPHX1
   Evidence: PMID 10933884

15. MAR02463, EC 2.4.1.17
   10-hydroxy-octadec-(12Z)-enoate-9-beta-D-glucuronide + H+ + UDP <=> 9,10-hydroxyoctadec-12(Z)-enoate + UDP-glucuronate  (cytosol)
   Genes: UGT2B10 or UGT2A3 or UGT2B28 or UGT3A1 or UGT2B4 or UGT1A6 or UGT3A2 or UGT2B7 or UGT2A1 or UGT2B15 or UGT2B17 or UGT2B11 or UGT1A5 or UGT1A9 or UGT1A1 or UGT1A8 or UGT1A10 or UGT1A3 or UGT1A7 or UGT1A4
   Evidence: PMID 10933884

16. MAR02467, EC 2.4.1.17
   12,13-hydroxyoctadec-9(z)-enoate + UDP-glucuronate <=> 12-hydroxy-13-O-D-glucuronoside-octadec-(9Z)-enoate + H+ + UDP  (cytosol)
   Genes: UGT2B10 or UGT2A3 or UGT2B28 or UGT3A1 or UGT2B4 or UGT1A6 or UGT3A2 or UGT2B7 or UGT2A1 or UGT2B15 or UGT2B17 or UGT2B11 or UGT1A5 or UGT1A9 or UGT1A1 or UGT1A8 or UGT1A10 or UGT1A3 or UGT1A7 or UGT1A4
   Evidence: PMID 10933884

17. MAR02469, EC 2.4.1.17
   12,13-hydroxyoctadec-9(z)-enoate + UDP-glucuronate <=> 12-O-D-glucuronoside-13-hydroxyoctadec-(9Z)-enoate + H+ + UDP  (cytosol)
   Genes: UGT2B10 or UGT2A3 or UGT2B28 or UGT3A1 or UGT2B4 or UGT1A6 or UGT3A2 or UGT2B7 or UGT2A1 or UGT2B15 or UGT2B17 or UGT2B11 or UGT1A5 or UGT1A9 or UGT1A1 or UGT1A8 or UGT1A10 or UGT1A3 or UGT1A7 or UGT1A4
   Evidence: PMID 10933884

18. MAR02456, EC 1.14.14.1
   H+ + linoleate + NADPH + O2 => 9(10)-EpOME + H2O + NADP+  (endoplasmic reticulum)
   Genes: CYP3A43 or CYP2D6 or CYP3A5 or CYP2C18 or CYP2E1 or CYP2J2 or CYP19A1 or CYP1B1 or CYP2C9 or CYP2C8 or CYP1A1 or CYP1A2 or CYP4B1 or CYP2U1 or CYP3A4 or CYP3A7 or CYP2C19 or CYP2S1 or CYP4F11 or CYP4Z1 or CYP4F12 or CYP4X1 or CYP4F8 or CYP2B6 or CYP2F1 or CYP2A13 or CYP2A7 or CYP2A6

19. MAR02460, EC 3.3.2.9, 3.3.2.10
   9(10)-EpOME + H2O <=> 9,10-hydroxyoctadec-12(Z)-enoate  (endoplasmic reticulum)
   Genes: EPHX2 or EPHX1
   Evidence: PMID 10933884

20. MAR02464, EC 2.4.1.17
   9,10-hydroxyoctadec-12(Z)-enoate + UDP-glucuronate => 10-hydroxy-octadec-(12Z)-enoate-9-beta-D-glucuronide + H+ + UDP  (endoplasmic reticulum)
   Genes: UGT2B10 or UGT2A3 or UGT2B28 or UGT3A1 or UGT2B4 or UGT1A6 or UGT3A2 or UGT2B7 or UGT2A1 or UGT2B15 or UGT2B17 or UGT2B11 or UGT1A5 or UGT1A9 or UGT1A1 or UGT1A8 or UGT1A10 or UGT1A3 or UGT1A7 or UGT1A4
   Evidence: PMID 10933884

21. MAR02457, EC 1.14.14.1
   H+ + linoleate + NADPH + O2 => 12(13)-EpOME + H2O + NADP+  (cytosol)
   Genes: CYP3A43 or CYP2D6 or CYP3A5 or CYP2C18 or CYP2E1 or CYP2J2 or CYP19A1 or CYP1B1 or CYP2C9 or CYP2C8 or CYP1A1 or CYP1A2 or CYP4B1 or CYP2U1 or CYP3A4 or CYP3A7 or CYP2C19 or CYP2S1 or CYP4F11 or CYP4Z1 or CYP4F12 or CYP4X1 or CYP4F8 or CYP2B6 or CYP2F1 or CYP2A13 or CYP2A7 or CYP2A6 Closed in the default model.

22. MAR02465, EC 3.3.2.9, 3.3.2.10
   12(13)-EpOME + H2O <=> 12,13-hydroxyoctadec-9(z)-enoate  (cytosol)
   Genes: EPHX2 or EPHX1
   Evidence: PMID 10933884

23. MAR02458, EC 1.14.14.1
   H+ + linoleate + NADPH + O2 => 12(13)-EpOME + H2O + NADP+  (endoplasmic reticulum)
   Genes: CYP3A43 or CYP2D6 or CYP3A5 or CYP2C18 or CYP2E1 or CYP2J2 or CYP19A1 or CYP1B1 or CYP2C9 or CYP2C8 or CYP1A1 or CYP1A2 or CYP4B1 or CYP2U1 or CYP3A4 or CYP3A7 or CYP2C19 or CYP2S1 or CYP4F11 or CYP4Z1 or CYP4F12 or CYP4X1 or CYP4F8 or CYP2B6 or CYP2F1 or CYP2A13 or CYP2A7 or CYP2A6

24. MAR02466, EC 3.3.2.9, 3.3.2.10
   12(13)-EpOME + H2O <=> 12,13-hydroxyoctadec-9(z)-enoate  (endoplasmic reticulum)
   Genes: EPHX2 or EPHX1
   Evidence: PMID 10933884

25. MAR02468, EC 2.4.1.17
   12,13-hydroxyoctadec-9(z)-enoate + UDP-glucuronate => 12-hydroxy-13-O-D-glucuronoside-octadec-(9Z)-enoate + H+ + UDP  (endoplasmic reticulum)
   Genes: UGT2B10 or UGT2A3 or UGT2B28 or UGT3A1 or UGT2B4 or UGT1A6 or UGT3A2 or UGT2B7 or UGT2A1 or UGT2B15 or UGT2B17 or UGT2B11 or UGT1A5 or UGT1A9 or UGT1A1 or UGT1A8 or UGT1A10 or UGT1A3 or UGT1A7 or UGT1A4
   Evidence: PMID 10933884

26. MAR02470, EC 2.4.1.17
   12,13-hydroxyoctadec-9(z)-enoate + UDP-glucuronate => 12-O-D-glucuronoside-13-hydroxyoctadec-(9Z)-enoate + H+ + UDP  (endoplasmic reticulum)
   Genes: UGT2B10 or UGT2A3 or UGT2B28 or UGT3A1 or UGT2B4 or UGT1A6 or UGT3A2 or UGT2B7 or UGT2A1 or UGT2B15 or UGT2B17 or UGT2B11 or UGT1A5 or UGT1A9 or UGT1A1 or UGT1A8 or UGT1A10 or UGT1A3 or UGT1A7 or UGT1A4
   Evidence: PMID 10933884

27. MAR02449
   12,13-epoxy-9-alkoxy-(10E)-octadecenoate + H2O => 9,10-12,13-diepoxy-octadecanoate + hydroxide  (cytosol)
   Evidence: PMID 11686005, 11408659

28. MAR02450
   9,10-12,13-diepoxy-octadecanoate + O2 => 1-hydroperoxy-8-carboxyoctyl-3,4-epoxynon-(2E)-enyl-ether  (cytosol)
   Evidence: PMID 11686005, 11408659

29. RE3410C (MAR03830), EC 4.2.1.17
   9,10-12,13-diepoxy-octadecanoate => 12,13-epoxy-9-alkoxy-(10E)-octadecenoate + H+  (cytosol)
   Evidence: PMID 11408659, 11686005 Closed in the default model.